One subsystem of Thermotoga maritima MSB8 (matthiaskoenig/cy3sbml), a genome-scale metabolic model of Thermotoga maritima MSB8: 11 reactions.
The model file names no subsystems; reactions are grouped by the subsystem or pathway that their identifiers have in BiGG, VMH, KEGG or MetaCyc, so a group may be only a fragment of its pathway.

- H+ [extracellular] + Acetate [extracellular] <=> Acetate [cytosol] + H+ [cytosol]. R acetate reversible transport via proton - symport, no gene assigned.
- CO2 [extracellular] <=> CO2 [cytosol]. R CO2 transporter via - diffusion, no gene assigned.
- H2O [extracellular] <=> H2O [cytosol]. R H2O transport via - diffusion, no gene assigned.
- Hydrogen sulfide [extracellular] <=> Hydrogen sulfide [cytosol]. H2St, no gene assigned.
- L-Lactate [extracellular] + H+ [extracellular] => H+ [cytosol] + L-Lactate [cytosol]. R L lactate reversible transport via proton - symport, no gene assigned.
- H2O [cytosol] + Maltotetraose [extracellular] + ATP [cytosol] => Phosphate [cytosol] + H+ [cytosol] + ADP [cytosol] + Maltotetraose [cytosol]. R maltotetraose transport via ABC - system (EC 3.6.3), no gene assigned.
- Sodium [extracellular] => Sodium [cytosol]. Sodium transport (uniport), no gene assigned.
- Ammonium [extracellular] <=> Ammonium [cytosol]. R ammonia reversible - transport, no gene assigned.
- H+ [extracellular] + Phosphate [extracellular] => Phosphate [cytosol] + H+ [cytosol]. R phosphate reversible transport via - symport, no gene assigned.
- Uracil [extracellular] <=> Uracil [cytosol]. Uracil transport via facilated diffusion, no gene assigned.
- H+ [extracellular] + Xanthosine [extracellular] <=> Xanthosine [cytosol] + H+ [cytosol]. R xanthosine transport in via proton - symport, no gene assigned.

Subsystem: Transport, extracellular